One subsystem of MIT1002_intersection_SEED_model (C-CoMP-STC/GEM-mit1002), a genome-scale metabolic model of Alteromonas macleodii: 11 reactions and 11 genes.
The model file names no subsystems; reactions are grouped by the subsystem or pathway that their identifiers have in BiGG, VMH, KEGG or MetaCyc, so a group may be only a fragment of its pathway.

- 2-Oxoglutarate + L-histidinol-phosphate <=> L-Glutamate + imidazole acetol-phosphate in the cytosol_0. 5-Amino-2-oxopentanoate:2-oxoglutarate aminotransferase (EC 2.6.1.9), encoded by MIT1002_02634 or MIT1002_02346.
- L-Glutamate + Formamide => H2O + N-Formimino-L-glutamate in the cytosol_0. N-Formimino-L-glutamate formiminohydrolase (EC 3.5.3.8), encoded by MIT1002_00901.
- ATP + PRPP => PPi + H+ + Phosphoribosyl-ATP in the cytosol_0. 1 5 phospho D ribosyl ATP diphosphate phospho alpha D ribosyl transferase (EC 2.4.2.17), encoded by MIT1002_02632.
- NAD + L-Histidinol <=> NADH + H+ + L-Histidinal in the cytosol_0. L-Histidinol:NAD+ oxidoreductase (EC 1.1.1.23), encoded by MIT1002_02633.
- H2O + NAD + L-Histidinal => NADH + 2 H+ + L-Histidine in the cytosol_0. L-Histidinal:NAD+ oxidoreductase (EC 1.1.1.23), encoded by MIT1002_02633.
- L-Histidine => NH3 + Urocanate in the cytosol_0. L histidine ammonia lyase urocanate forming (EC 4.3.1.3), encoded by MIT1002_00905.
- H+ + 4-Imidazolone-5-propanoate <=> H2O + Urocanate in the cytosol_0. 4,5-Dihydro-4-oxo-5-imidazolepropanoate hydro-lyase (EC 4.2.1.49), encoded by MIT1002_00904.
- H2O + Phosphoribosyl-AMP <=> phosphoribosylformiminoaicar-phosphate in the cytosol_0. 1-(5-phospho-D-ribosyl)-AMP 1,6-hydrolase (EC 3.5.4.19), encoded by MIT1002_02639.
- H+ + phosphoribosylformiminoaicar-phosphate <=> phosphoribulosylformimino-AICAR-phosphate in the cytosol_0. N 5 Phospho D ribosylformimino 5 amino 1 5 phospho D ribosyl 4 imidazolecarboxamide ketol isomerase (EC 5.3.1.16), encoded by MIT1002_02637.
- L-Glutamine + phosphoribulosylformimino-AICAR-phosphate => L-Glutamate + 2 H+ + D-erythro-imidazol-glycerol-phosphate + AICAR in the cytosol_0. Imidazole-glycerol-3-phosphate synthase (EC 2.4.2.-, 4.1.3.-, 4.3.2.10), encoded by MIT1002_02638.
- H2O + H+ + 4-Imidazolone-5-propanoate => N-Formimino-L-glutamate in the cytosol_0. 4-imidazolone-5-propanoate amidohydrolase (EC 3.5.2.7), encoded by MIT1002_00902.

Subsystem: Histidine metabolism